One subsystem of Path2Models BMID000000140483, a genome-scale metabolic model of Yersinia pseudotuberculosis serotype IB (strain PB1/+): 24 reactions and 30 genes.
The model assigns no subsystems; reactions are grouped by the KEGG pathway of their KEGG reaction, so a group may be only a fragment of its pathway. Arrows are two-way because the pipeline did not curate directions.

- H(+) + hydrogen peroxide + Iminoaspartate <=> dioxygen + L-aspartate(1-) in the intracellular. L-aspartate:oxygen oxidoreductase (EC 1.4.3.16), encoded by YPTS_3009 or MetaCyc_GHIH_3141_MONOMER.
- H(+) + H(+) + Iminoaspartate + NADPH <=> L-aspartate(1-) + NADP(+) in the intracellular. L-aspartate:NADP+ oxidoreductase (deaminating) (EC 1.4.1.21), encoded by YPTS_3009.
- H(+) + H(+) + NADH(2-) + Iminoaspartate <=> L-aspartate(1-) + NAD(+) in the intracellular. L-aspartate:NAD+ oxidoreductase (deaminating) (EC 1.4.1.21), encoded by YPTS_3009.
- H2O + ATP + deamido-NAD(2-) + L-glutamine zwitterion <=> H(+) + diphosphate(3-) + AMP + NAD(+) + L-glutamate in the intracellular. Deamido-NAD+:L-glutamine amido-ligase (AMP-forming) (EC 6.3.1.5, 6.3.5.1), encoded by YPTS_2982 or MetaCyc_GHIH_3114_MONOMER.
- H2O + NAD(+) <=> 2 H(+) + AMP + beta-nicotinamide D-ribonucleotide in the intracellular. NAD+ phosphohydrolase (EC 3.6.1.22, 3.6.1.9, 6.5.1.2), encoded by YPTS_0313 or MetaCyc_GHIH_410_MONOMER.
- H(+) + ATP + beta-nicotinamide D-ribonucleotide <=> diphosphate(3-) + NAD(+) in the intracellular. ATP:nicotinamide-nucleotide adenylyltransferase (EC 2.7.7.1, 2.7.7.18), encoded by YPTS_1157 or MetaCyc_GHIH_714_MONOMER.
- H(+) + NADP(+) + ADP <=> ATP + NAD(+) in the intracellular. ATP:NAD+ 2'-phosphotransferase (EC 2.7.1.23), encoded by YPTS_1217 or YPTS_0127 or YPTS_2302 or YPTS_2303 or MetaCyc_GHIH_1330_MONOMER.
- NADPH + NAD(+) <=> NADH(2-) + NADP(+) in the intracellular. NADPH:NAD+ oxidoreductase (EC 1.6.1.1, 1.6.1.2), encoded by YPTS_0127 or YPTS_2302 or YPTS_2303 or YPTS_1217 or MetaCyc_GHIH_214_MONOMER or MetaCyc_GHIH_2426_MONOMER or MetaCyc_GHIH_2427_MONOMER.
- H2O + NADP(+) <=> NAD(+) + phosphate in the intracellular. NADP+ 2'-phosphohydrolase (EC 3.1.3.-), encoded by MetaCyc_GHIH_2275_MONOMER.
- H(+) + diphosphate(3-) + AMP + NAD(+) <=> NH4(+) + ATP + deamido-NAD(2-) in the intracellular. deamido-NAD+:ammonia ligase (AMP-forming) (EC 6.3.1.5, 6.3.5.1), encoded by YPTS_2982 or MetaCyc_GHIH_3114_MONOMER.
- H2O + deamido-NAD(2-) <=> 2 H(+) + AMP + nicotinate beta-D-ribonucleotide in the intracellular. Deamino-NAD+ nucleotidohydrolase (EC 3.6.1.22, 3.6.1.9), encoded by YPTS_0313.
- 2 H(+) + 5-phosphoribosyl diphosphate + quinolinate(2-) <=> diphosphate(3-) + CO(2) + nicotinate beta-D-ribonucleotide in the intracellular. Nicotinate-nucleotide:pyrophosphate phosphoribosyltransferase (carboxylating) (EC 2.4.2.19), encoded by YPTS_0737 or MetaCyc_GHIH_841_MONOMER.
- nicotinate beta-D-ribonucleotide + H2O <=> beta-D-ribosylnicotinate + phosphate in the intracellular. Nicotinate D-ribonucleotide phosphohydrolase (EC 3.1.3.5), encoded by YPTS_0807 or YPTS_2685.
- H(+) + nicotinate + alpha-D-ribose 1-phosphate(2-) <=> beta-D-ribosylnicotinate + phosphate in the intracellular. Nicotinate D-ribonucleoside:orthophosphate ribosyltransferase (EC 2.4.2.1), encoded by YPTS_0606.
- H(+) + nicotinate beta-D-ribonucleotide + ATP <=> diphosphate(3-) + deamido-NAD(2-) in the intracellular. ATP:nicotinamide-nucleotide adenylyltransferase (EC 2.7.7.1, 2.7.7.18), encoded by YPTS_1157 or MetaCyc_GHIH_1265_MONOMER.
- H(+) + nicotinate + 5-phosphoribosyl diphosphate <=> diphosphate(3-) + nicotinate beta-D-ribonucleotide in the intracellular. Nicotinate D-ribonucleotide:diphosphate phosphoribosyltransferase (EC 2.4.2.11), encoded by YPTS_1539 or MetaCyc_GHIH_1658_MONOMER.
- H2O + beta-nicotinamide D-ribonucleotide <=> NH4(+) + nicotinate beta-D-ribonucleotide in the intracellular. Nicotinamide-D-ribonucleotide amidohydrolase (EC 3.5.1.42), no gene assigned.
- H2O + nicotinamide <=> NH4(+) + nicotinate in the intracellular. Nicotinamide amidohydrolase (EC 3.5.1.19), encoded by YPTS_2149 or MetaCyc_GHIH_1014_MONOMER or MetaCyc_GHIH_2273_MONOMER.
- H2O + NAD(+) <=> H(+) + nicotinamide + ADP-D-ribose in the intracellular. NAD nucleosidase, mitochondrial (EC 3.2.2.5, 3.2.2.6, 3.5.1.-), no gene assigned.
- H(+) + nicotinamide + alpha-D-ribose 1-phosphate(2-) <=> beta-nicotinamide D-riboside + phosphate in the intracellular. N-Ribosylnicotinamide:orthophosphate ribosyltransferase (EC 2.4.2.1), encoded by YPTS_0606.
- H2O + beta-nicotinamide D-ribonucleotide <=> beta-nicotinamide D-riboside + phosphate in the intracellular. Nicotinamide ribonucleotide phosphohydrolase (EC 3.1.3.5), encoded by YPTS_0807 or YPTS_2685.
- H(+) + beta-nicotinamide D-ribonucleotide + ADP <=> beta-nicotinamide D-riboside + ATP in the intracellular. ATP:N-ribosylnicotinamide 5'-phosphotransferase (EC 2.7.1.22), encoded by MetaCyc_GHIH_714_MONOMER.
- H2O + beta-nicotinamide D-ribonucleotide <=> H(+) + nicotinamide + D-ribose 5-phosphate in the intracellular. Nicotinamide D-ribonucleotide phosphoribohydrolase (EC 3.2.2.14), no gene assigned.
- Iminoaspartate + glycerone phosphate <=> 2 H2O + quinolinate(2-) + phosphate in the intracellular. glycerone phosphate:iminosuccinate alkyltransferase (cyclizing) (EC 2.5.1.72), encoded by YPTS_1239 or MetaCyc_GHIH_1357_MONOMER.

Subsystem: Nicotinate and nicotinamide metabolism